Pyrimidine metabolism in Saccharomyces cerevisiae
Subsystem of Lahtvee2016 - Automatically generated model for S. cerevisiae - etoh40_3 (BioModels MODEL1511100005), a genome-scale metabolic model of Saccharomyces cerevisiae. It holds 23 reactions.

reaction | equation | compartment | EC | gene rule | PMID
r0442: Cytidine deaminase | cytidine + H2O => uridine + NH3 | cytosol | 3.5.4.5 | - | -
CDD1_2_OLD: Cytidine deaminase | deoxycytidine + H2O => deoxyuridine + NH3 | cytosol | 3.5.4.5 | - | -
PNP1_1_OLD: Purine nucleoside phosphorylase | deoxyuridine + phosphate <=> uracil + 2-deoxyribose 1-phosphate | cytosol | 2.4.2.1 | - | -
r0407: Purine nucleoside phosphorylase | thymidine + phosphate <=> 2-deoxyribose 1-phosphate + thymine | cytosol | 2.4.2.1 | - | -
r0415: Uracil phosphoribosyltransferase | uracil + 5-phospho-alpha-D-ribose 1-diphosphate => UMP + diphosphate | cytosol | 2.4.2.9 | - | -
r0414: Uridylate kinase | ATP + UMP <=> ADP + UDP | cytosol | 2.7.4.- | - | -
U15__OLD: Thymidine (deoxyuridine) kinase | ATP + deoxyuridine => ADP + dUMP | cytosol | 2.7.1.21 | - | -
r0420: Thymidylate synthase | 5,10-methylenetetrahydrofolate + dUMP => dTMP + dihydrofolate | cytosol | 2.1.1.45 | - | -
r0437: Thymidylate kinase | dTMP + ATP <=> ADP + dTDP | cytosol | 2.7.4.9 | - | -
r0448: Deoxyuridine 5'-triphosphate nucleotidohydrolase | dUTP + H2O => dUMP + diphosphate | cytosol | 3.6.1.23 | - | -
r0449: Cytosine deaminase | cytosine + H2O => uracil + NH3 | cytosol | 3.5.4.1 | - | -
TRR1_OLD: Thioredoxin reductase 1 | NADPH + oxidized thioredoxin => NADP(+) + reduced thioredoxin | cytosol | 1.8.1.9 | - | -
U16__OLD: Thymidine (deoxyuridine) kinase | thymidine + ATP => dTMP + ADP | cytosol | 2.7.1.21 | - | -
r0438: Cytidylate kinase | ATP + dCMP <=> ADP + dCDP | cytosol | 2.7.4.14 | - | -
r0439: Cytidylate kinase | ATP + CMP <=> ADP + CDP | cytosol | 2.7.4.14 | - | -
r0421: CTP synthase 1 | ATP + L-glutamine + UTP + H2O => ADP + L-glutamate + CTP + phosphate | cytosol | 6.3.4.2 | - | -
r0409: Aspartate carbamoyltransferase | L-aspartate + carbamoyl phosphate => N-carbamoyl-L-aspartate + phosphate | cytosol | 2.1.3.2 | - | -
r0410: Dihydroorotase | N-carbamoyl-L-aspartate <=> (S)-dihydroorotate + H2O | cytosol | 3.5.2.3 | - | -
URA1_OLD: Dihydroorotate dehydrogenase | (S)-dihydroorotate + O2 <=> orotate + hydrogen peroxide | cytosol | 1.3.3.1 | - | -
r0412: Orotate phosphoribosyltransferase 2 | 5-phospho-alpha-D-ribose 1-diphosphate + orotate <=> orotidine 5'-phosphate + diphosphate | cytosol | 2.4.2.10 | - | -
r0413: Orotidine 5'-phosphate decarboxylase | orotidine 5'-phosphate => UMP + CO2 | cytosol | 4.1.1.23 | - | -
PYRD_OLD: Dihydroorotate dehydrogenase | ubiquinone-9 [mitochondria] + (S)-dihydroorotate [cytosol] <=> orotate [cytosol] + ubiquinol-9 [mitochondria] | several | 1.3.3.1 | - | -
r0422: CTP synthase 1 | ATP + UTP + NH3 => ADP + CTP + phosphate | cytosol | 6.3.4.2 | - | -